Organism: Saccharomyces cerevisiae
Category: Metabolite Pathway / Metabolic

## Reactions
1. Hydrogen Ion + Glycerone phosphate + NADPH => NADP + Glycerol 3-phosphate
2. (2E)-Hexadecenoyl-CoA + Glycerol 3-phosphate => Coenzyme A + 1-palmitoylglycerol 3-phosphate; enzyme: Glycerol-3-phosphate O-acyltransferase (GPT2, SCT1)
3. Palmityl-CoA + 1-palmitoylglycerol 3-phosphate => Coenzyme A + PA(14:1(11Z)/14:1(11Z)); enzyme: oleoyl-CoA: lysophosphatidate acyltransferase (LOA1, ALE1, TGL4, SLC1, TGL5)
4. Transport: PA(14:1(11Z)/14:1(11Z)) [Mitochondrial Outer Membrane] => PA(14:1(11Z)/14:1(11Z)) [Inner Membrane]; transporter: Ups1/Mdm35p heterodimer (UPS1, MDM35)
5. Transport: PA(14:1(11Z)/14:1(11Z)) [Endoplasmic Reticulum] => PA(14:1(11Z)/14:1(11Z)) [Mitochondrial Outer Membrane]; transporter: ERMES COMPLEX (MMM1, MDM12, MDM10, MDM34)
6. Cytidine triphosphate + PA(14:1(11Z)/14:1(11Z)) + Hydrogen Ion => Pyrophosphate + CDP-DG(14:1(11Z)/14:1(11Z)); enzyme: Phosphatidate cytidylyltransferase (CDS1, TAM41); EC 2.7.7.41
7. CDP-DG(14:1(11Z)/14:1(11Z)) + Glycerol 3-phosphate => Cytidine monophosphate + PGP(16:0/16:0) + Hydrogen Ion; enzyme: CDP-diacylglycerol--glycerol-3-phosphate 3-phosphatidyltransferase (PGS1); EC 2.7.8.5
8. Water + PGP(16:0/16:0) => PG(16:0/16:0) + Phosphate; enzyme: Phosphatidylglycerophosphatase GEP4, mitochondrial (GEP4); EC 3.1.3.27
9. PG(16:0/16:0) + CDP-DG(18:0/24:1(9Z)) => Cytidine monophosphate + Hydrogen Ion + CL(14:1(11Z)/14:1(11Z)/18:0/24:1(9Z)); enzyme: Cardiolipin synthase (CMP-forming) (CRD1); EC 2.7.8.41
10. CL(14:1(11Z)/14:1(11Z)/18:0/24:1(9Z)) => CL(14:1(11Z)/14:1(11Z)/18:0/24:1(9Z)) (the change is not specified)
11. CL(14:1(11Z)/14:1(11Z)/18:0/24:1(9Z)) => 1-MLCL(0:0/16:0/16:0/16:0); enzyme: lipase Cldp1 (CENPK1137D_3078)
12. 1-MLCL(0:0/16:0/16:0/16:0) => 2-MLCL(16:0/16:0/16:0/0:0)
13. 2-MLCL(16:0/16:0/16:0/0:0) => 2-MLCL(16:0/16:0/16:0/0:0) (the change is not specified)
14. 2-MLCL(16:0/16:0/16:0/0:0) => CL(14:1(11Z)/14:1(11Z)/18:0/24:1(9Z)); enzyme: transacylase Taz1p (CENPK1137D_1833)

## Proteins
Glycerol-3-phosphate O-acyltransferase 2 (GPT2, P36148); Glycerol-3-phosphate O-acyltransferase 1 (SCT1, P32784); acyl-CoA:lyso-phospholipid acyltransferase (ALE1, Q08548); Probable 1-acyl-sn-glycerol-3-phosphate acyltransferase (SLC1, P33333); Lipase 4 (TGL4, P36165); Lysophosphatidic acid:oleoyl-CoA acyltransferase 1 (LOA1, Q06508); Lipase 5 (TGL5, Q12043); CDP-diacylglycerol--glycerol-3-phosphate 3-phosphatidyltransferase (PGS1, P25578); Phosphatidate cytidylyltransferase, mitochondrial (TAM41, P53230); Phosphatidylglycerophosphatase GEP4, mitochondrial (GEP4, P38812); Protein UPS1, mitochondrial (UPS1, Q05776); Mitochondrial distribution and morphology protein 34 (MDM34, P53083); Phosphatidate cytidylyltransferase (CDS1, P38221); Mitochondrial distribution and morphology protein 35 (MDM35, O60200); Maintenance of mitochondrial morphology protein 1 (MMM1, P41800); Mitochondrial distribution and morphology protein 10 (MDM10, P18409); Mitochondrial distribution and morphology protein 12 (MDM12, Q92328); Cardiolipin synthase (CMP-forming) (CRD1, Q07560); lipase Cldp1 (CENPK1137D_3078, N1P9W4); transacylase Taz1p (CENPK1137D_1833, N1NWI7)

## Metabolites
(2E)-Hexadecenoyl-CoA; 1-MLCL(0:0/16:0/16:0/16:0); 1-palmitoylglycerol 3-phosphate; 2-MLCL(16:0/16:0/16:0/0:0); CDP-DG(14:1(11Z)/14:1(11Z)); CDP-DG(18:0/24:1(9Z)); CL(14:1(11Z)/14:1(11Z)/18:0/24:1(9Z)); Coenzyme A; Cytidine monophosphate; Cytidine triphosphate; Glycerol 3-phosphate; Glycerone phosphate; Hydrogen Ion; NADP; NADPH; PA(14:1(11Z)/14:1(11Z)); PG(16:0/16:0); PGP(16:0/16:0); Palmityl-CoA; Phosphate; Pyrophosphate; Water

## Summary
The biosynthesis of cardiolipin (CL) begins in the endoplasmic reticulum. Glycerone phosphate interacts with an NADPH resulting in the release of NADP and glycerol 3-phosphate. Glycerol 3-phosphate reacts with glycerol-3-phosphate O-acyltransferase resulting in the release of 1-acyl-sn-glycerol 3-phosphate (lysophosphatidic acid or LysoPA). The resulting compound reacts with an acyl-CoA via lysophosphatidate acyltransferase, resulting in the release of a phosphatidic acid (PA or 1,2-diacyl-sn-glycerol 3-phosphate). Phosphatidic acid is transported to the mitochondrial outer membrane. Once in, it gets transported into the mitochondrial inner membrane. The phosphatidic acid reacts with cytidine triphosphate through a phosphatidate cytidyltransferase resulting in the release of a CDP-diacylglycerol (CDP-DG). The resulting compound reacts with a glycerol 3-phosphate through a CDP-diacylglycerol-glycerol-3-phosphate 3-phosphatidyltransferase resulting in the release of cytidine monophosphate and phosphatidylglycerophosphate (PGP). PGP reacts with phosphatidylglycerophosphatase GEP4 resulting in the release of phosphatidylglycerol (PG). PG reacts with a CDP-DG through a cardiolipin synthase resulting in the release of CL and cytidine monophosphate. Cardiolipin remodelling begins with the removal of an acyl chain to form 1-monolysocardiolipin (1-MLCL) via the lipase Cld1p. This is followed by the enzyme Taz1p transferring an acyl chain from a phospholipid (e.g. phosphatidylcholine) to reform cardiolipin.

## References
PMID 8196651, PMID 7961476, PMID 15210723, PMID 7476212, PMID 8789261, PMID 9169874, PMID 11544256, PMID 8196765, PMID 24374639, PMID 7608137, PMID 1332308, PMID 8972579, PMID 8203164

Pathway: Cardiolipin Biosynthesis CL(14:1(11Z)/14:1(11Z)/18:0/24:1(9Z)) (SMP0008596, PW009454)